Pathway: Nucleotide metabolism - Citrobacter arsenatis
KEGG pathway cars01232
Organism: Citrobacter arsenatis (Prokaryotes > Bacteria > Enterobacteria > Citrobacter)
The steps and any description are KEGG's general ones. This genome's genes are matched to them by orthology.
Class: Pathway map

## Deoxyribonucleotide biosynthesis, ADP/GDP/CDP/UDP => dATP/dGTP/dCTP/dUTP (module M00053, complete in this genome)
1) ADP => dADP. dADP + Thioredoxin disulfide + H2O <=> Thioredoxin + ADP (R02017, EC 1.17.4.1). Catalysed by ribonucleoside-diphosphate reductase alpha chain: nrdA (E1B03_18130), nrdE (E1B03_20515); ribonucleoside-diphosphate reductase beta chain: nrdB (E1B03_18135), nrdF (E1B03_20520).
2) dADP <=> dATP. ATP + dADP <=> ADP + dATP (R01137, EC 2.7.4.6). Catalysed by nucleoside-diphosphate kinase: E1B03_19555.
3) New starting compound: GDP => dGDP. dGDP + Thioredoxin disulfide + H2O <=> GDP + Thioredoxin (R02019, EC 1.17.4.1). Catalysed by ribonucleoside-diphosphate reductase alpha chain: nrdA, nrdE; ribonucleoside-diphosphate reductase beta chain: nrdB, nrdF.
4) dGDP <=> dGTP. ATP + dGDP <=> ADP + dGTP (R01857, EC 2.7.4.6). Catalysed by nucleoside-diphosphate kinase: E1B03_19555.
5) New starting compound: CDP => dCDP. dCDP + Thioredoxin disulfide + H2O <=> Thioredoxin + CDP (R02024, EC 1.17.4.1). Catalysed by ribonucleoside-diphosphate reductase alpha chain: nrdA, nrdE; ribonucleoside-diphosphate reductase beta chain: nrdB, nrdF.
6) dCDP <=> dCTP. ATP + dCDP <=> ADP + dCTP (R02326, EC 2.7.4.6). Catalysed by nucleoside-diphosphate kinase: E1B03_19555.
7) New starting compound: UDP <=> dUDP. dUDP + Thioredoxin disulfide + H2O <=> Thioredoxin + UDP (R02018, EC 1.17.4.1). Catalysed by ribonucleoside-diphosphate reductase alpha chain: nrdA, nrdE; ribonucleoside-diphosphate reductase beta chain: nrdB, nrdF.
8) dUDP <=> dUTP. ATP + dUDP <=> ADP + dUTP (R02331, EC 2.7.4.6). Catalysed by nucleoside-diphosphate kinase: E1B03_19555.

## Pyrimidine deoxyribonucleotide biosynthesis, UDP => dTTP (module M00938, complete in this genome)
1) UDP <=> dUDP. Reaction R02018 (nrdA, nrdE, nrdB, nrdF), as in step 7 of module M00053.
2) dUDP <=> dUTP. Reaction R02331 (E1B03_19555), as in step 8 of module M00053.
3) dUTP => dUMP. dUTP + H2O <=> dUMP + Diphosphate (R02100, EC 3.6.1.23). Catalysed by dUTP diphosphatase: E1B03_25650.
4) dUMP => dTMP. dUMP + 5,10-Methylenetetrahydrofolate <=> Dihydrofolate + dTMP (R02101, EC 2.1.1.45). Catalysed by thymidylate synthase: thyA (E1B03_21455).
5) dTMP => dTDP. ATP + dTMP <=> ADP + dTDP (R02094, EC 2.7.4.9). Catalysed by dTMP kinase: E1B03_10620.
6) dTDP <=> dTTP. ATP + dTDP <=> ADP + dTTP (R02093, EC 2.7.4.6). Catalysed by nucleoside-diphosphate kinase: E1B03_19555.

## Guanine ribonucleotide biosynthesis, IMP => GDP,GTP (module M00050, complete in this genome)
1) IMP => Xanthosine 5'-phosphate. IMP + NAD+ + H2O <=> Xanthosine 5'-phosphate + NADH + H+ (R01130, EC 1.1.1.205). Catalysed by IMP dehydrogenase: guaB (E1B03_19480).
2) Xanthosine 5'-phosphate => GMP. ATP + Xanthosine 5'-phosphate + Ammonia <=> AMP + Diphosphate + GMP (R01230, EC 6.3.5.2). Catalysed by GMP synthase (glutamine-hydrolysing): E1B03_19105, guaA (E1B03_19475). Alternatively: ATP + Xanthosine 5'-phosphate + L-Glutamine + H2O <=> AMP + Diphosphate + GMP + L-Glutamate (R01231, EC 6.3.5.2). Catalysed by GMP synthase (glutamine-hydrolysing): E1B03_19105, guaA.
3) GMP <=> GDP. ATP + GMP <=> ADP + GDP (R00332, EC 2.7.4.8). Catalysed by guanylate kinase: E1B03_25700.
4) GDP <=> GTP. ATP + GDP <=> ADP + GTP (R00330, EC 2.7.4.6). Catalysed by nucleoside-diphosphate kinase: E1B03_19555.

## Pyrimidine ribonucleotide biosynthesis, UMP => UDP/UTP,CDP/CTP (module M00052, complete in this genome)
1) UMP <=> UDP. ATP + UMP <=> ADP + UDP (R00158, EC 2.7.4.22). Catalysed by uridylate kinase: pyrH (E1B03_05355).
2) UDP <=> UTP. ATP + UDP <=> ADP + UTP (R00156, EC 2.7.4.6). Catalysed by nucleoside-diphosphate kinase: E1B03_19555.
3) UTP => CTP. ATP + UTP + Ammonia <=> ADP + Orthophosphate + CTP (R00571, EC 6.3.4.2). Catalysed by CTP synthase: pyrG (E1B03_21195). Alternatively: ATP + UTP + L-Glutamine + H2O <=> ADP + Orthophosphate + CTP + L-Glutamate (R00573, EC 6.3.4.2). Catalysed by CTP synthase: pyrG.
4) CTP <=> CDP. ATP + CDP <=> ADP + CTP (R00570, EC 2.7.4.6). Catalysed by nucleoside-diphosphate kinase: E1B03_19555.

## Adenine ribonucleotide biosynthesis, IMP => ADP,ATP (module M00049, complete in this genome)
1) IMP => N6-(1,2-Dicarboxyethyl)-AMP. GTP + IMP + L-Aspartate <=> GDP + Orthophosphate + N6-(1,2-Dicarboxyethyl)-AMP (R01135, EC 6.3.4.4). Catalysed by adenylosuccinate synthase: purA (E1B03_03415).
2) N6-(1,2-Dicarboxyethyl)-AMP => AMP. N6-(1,2-Dicarboxyethyl)-AMP <=> Fumarate + AMP (R01083, EC 4.3.2.2). Catalysed by adenylosuccinate lyase: purB (E1B03_11340).
3) AMP <=> ADP. ATP + AMP <=> 2 ADP (R00127, EC 2.7.4.3). Catalysed by adenylate kinase: E1B03_07150.
4) ADP <=> ATP. ATP + NDP <=> ADP + Nucleoside triphosphate (R00331, EC 2.7.4.6). Catalysed by nucleoside-diphosphate kinase: E1B03_19555.

## Adenine ribonucleotide degradation, AMP => Urate (module M00958, partly present)
1) AMP => IMP. Reaction R00181. No gene is listed for this step.
2) IMP => Inosine. IMP + H2O <=> Inosine + Orthophosphate (R01126, EC 3.1.3.5, 3.1.3.-). Catalysed by 5'-nucleotidase: nagD (E1B03_08490); 5'/3'-nucleotidase: surE (E1B03_21040); 5'-nucleotidase / UDP-sugar diphosphatase: E1B03_07180; GMP/IMP 5'-nucleotidase: E1B03_24475.
3) From the substrate of step 1: AMP => Adenosine. AMP + H2O <=> Adenosine + Orthophosphate (R00183, EC 3.1.3.5). Catalysed by 5'-nucleotidase: nagD; 5'/3'-nucleotidase: surE; 5'-nucleotidase / UDP-sugar diphosphatase: E1B03_07180.
4) Adenosine => Inosine. Adenosine + H2O <=> Inosine + Ammonia (R01560, EC 3.5.4.4). Catalysed by adenosine deaminase: E1B03_12710; purine-nucleoside/S-methyl-5'-thioadenosine phosphorylase / adenosine deaminase: pgeF (E1B03_19965).
5) Inosine <=> Hypoxanthine. Inosine + Orthophosphate <=> Hypoxanthine + alpha-D-Ribose 1-phosphate (R01863, EC 2.4.2.1). Catalysed by purine-nucleoside phosphorylase: xapA (E1B03_19015); purine-nucleoside phosphorylase: deoD (E1B03_04440), deoD (E1B03_10130); purine-nucleoside/S-methyl-5'-thioadenosine phosphorylase / adenosine deaminase: pgeF; purine/pyrimidine-nucleoside phosphorylase: ppnP (E1B03_06630).
6) Hypoxanthine => Xanthine. Reaction R01768 or R01769. No gene is listed for this step.
7) Xanthine => Urate. Reaction R02103 or R02107. No gene is listed for this step.

## Guanine ribonucleotide degradation, GMP => Urate (module M00959, partly present)
1) GMP => Guanosine. GMP + H2O <=> Guanosine + Orthophosphate (R01227, EC 3.1.3.5, 3.1.3.-). Catalysed by 5'-nucleotidase: nagD; 5'/3'-nucleotidase: surE; 5'-nucleotidase / UDP-sugar diphosphatase: E1B03_07180; GMP/IMP 5'-nucleotidase: E1B03_24475.
2) Guanosine <=> Guanine. Guanosine + Orthophosphate <=> Guanine + alpha-D-Ribose 1-phosphate (R02147, EC 2.4.2.1). Catalysed by purine-nucleoside phosphorylase: xapA; purine-nucleoside phosphorylase: deoD; purine-nucleoside/S-methyl-5'-thioadenosine phosphorylase / adenosine deaminase: pgeF; purine/pyrimidine-nucleoside phosphorylase: ppnP.
3) Guanine => Xanthine. Reaction R01676. No gene is listed for this step.
4) Xanthine => Urate. Reaction R02103 or R02107. No gene is listed for this step.

## Further reactions
  AMP => Adenine. AMP + H2O <=> Adenine + D-Ribose 5-phosphate (R00182, EC 3.2.2.4). Catalysed by AMP nucleosidase: E1B03_10645; pyrimidine/purine-5'-nucleotide nucleosidase: ppnN (E1B03_21265).
  Adenine <=> AMP. AMP + Diphosphate <=> Adenine + 5-Phospho-alpha-D-ribose 1-diphosphate (R00190, EC 2.4.2.7). Catalysed by adenine phosphoribosyltransferase: E1B03_07125.
  Hypoxanthine => IMP. IMP + Diphosphate <=> Hypoxanthine + 5-Phospho-alpha-D-ribose 1-diphosphate (R01132, EC 2.4.2.8). Catalysed by hypoxanthine phosphoribosyltransferase: E1B03_05170.
  GMP => IMP. IMP + Ammonia + NADP+ <=> GMP + NADPH + H+ (R01134, EC 1.7.1.7). Catalysed by GMP reductase: E1B03_05060.
  dGTP => Deoxyguanosine. dGTP + H2O <=> Deoxyguanosine + Triphosphate (R01856, EC 3.1.5.1). Catalysed by dGTPase: E1B03_05310.
  dGMP => Deoxyguanosine. dGMP + H2O <=> Deoxyguanosine + Orthophosphate (R01968, EC 3.1.3.5, 3.1.3.89). Catalysed by 5'-nucleotidase: nagD; 5'/3'-nucleotidase: surE; 5'-deoxynucleotidase: E1B03_18390; 5'-nucleotidase / UDP-sugar diphosphatase: E1B03_07180.
  Deoxyguanosine <=> Guanine. Deoxyguanosine + Orthophosphate <=> Guanine + 2-Deoxy-D-ribose 1-phosphate (R01969, EC 2.4.2.1). Catalysed by purine-nucleoside phosphorylase: xapA; purine-nucleoside phosphorylase: deoD.
  Guanine => GMP. GMP + Diphosphate <=> Guanine + 5-Phospho-alpha-D-ribose 1-diphosphate (R01229, EC 2.4.2.22, 2.4.2.8). Catalysed by hypoxanthine phosphoribosyltransferase: E1B03_05170; xanthine phosphoribosyltransferase: E1B03_05945.
  dGMP <=> dGDP. ATP + dGMP <=> ADP + dGDP (R02090, EC 2.7.4.8). Catalysed by guanylate kinase: E1B03_25700.
  CMP => Cytosine. CMP + H2O <=> Cytosine + D-Ribose 5-phosphate (R00510, EC 3.2.2.10). Catalysed by pyrimidine/purine-5'-nucleotide nucleosidase: ppnN.
  Cytosine => Uracil. Cytosine + H2O <=> Uracil + Ammonia (R00974, EC 3.5.4.1). Catalysed by cytosine/creatinine deaminase: codA (E1B03_23630).
  Uracil => UMP. UMP + Diphosphate <=> Uracil + 5-Phospho-alpha-D-ribose 1-diphosphate (R00966, EC 2.4.2.9). Catalysed by uracil phosphoribosyltransferase: E1B03_19415.
  UMP => Uridine. UMP + H2O <=> Uridine + Orthophosphate (R00963, EC 3.1.3.5). Catalysed by 5'-nucleotidase: nagD; 5'/3'-nucleotidase: surE; 5'-nucleotidase / UDP-sugar diphosphatase: E1B03_07180.
  Uridine => UMP. ATP + Uridine <=> ADP + UMP (R00964, EC 2.7.1.48). Catalysed by uridine kinase: E1B03_17135.
  UMP => Uracil. UMP + H2O <=> Uracil + D-Ribose 5-phosphate (R12955, EC 3.2.2.10). Catalysed by pyrimidine/purine-5'-nucleotide nucleosidase: ppnN.
  Uridine => UMP. GTP + Uridine <=> GDP + UMP (R00968, EC 2.7.1.48). Catalysed by uridine kinase: E1B03_17135.
  Uridine => Uracil. Uridine + H2O <=> Uracil + D-Ribose (R01080, EC 3.2.2.3, 3.2.2.8). Catalysed by pyrimidine-specific ribonucleoside hydrolase: rihA (E1B03_08385); non-specific riboncleoside hydrolase: rihC (E1B03_04655).
  Uridine <=> Uracil. Uridine + Orthophosphate <=> Uracil + alpha-D-Ribose 1-phosphate (R01876, EC 2.4.2.2, 2.4.2.3). Catalysed by uridine phosphorylase: E1B03_01520; purine/pyrimidine-nucleoside phosphorylase: ppnP.
  CMP => Cytidine. CMP + H2O <=> Cytidine + Orthophosphate (R00511, EC 3.1.3.5). Catalysed by 5'-nucleotidase: nagD; 5'/3'-nucleotidase: surE; 5'-nucleotidase / UDP-sugar diphosphatase: E1B03_07180.
  Cytidine => CMP. ATP + Cytidine <=> ADP + CMP (R00513, EC 2.7.1.48). Catalysed by uridine kinase: E1B03_17135.
  CMP <=> CDP. ATP + CMP <=> ADP + CDP (R00512, EC 2.7.4.25). Catalysed by CMP/dCMP kinase: E1B03_09690.
  Cytidine => CMP. GTP + Cytidine <=> GDP + CMP (R00517, EC 2.7.1.48). Catalysed by uridine kinase: E1B03_17135.
  Cytidine => Uridine. Cytidine + H2O <=> Uridine + Ammonia (R01878, EC 3.5.4.5). Catalysed by cytidine deaminase: cdd (E1B03_17665).
  Cytidine => Cytosine. Cytidine + H2O <=> Cytosine + D-Ribose (R02137, EC 3.2.2.8). Catalysed by pyrimidine-specific ribonucleoside hydrolase: rihA; non-specific riboncleoside hydrolase: rihC.
  Cytidine <=> Cytosine. Cytidine + Orthophosphate <=> Cytosine + alpha-D-Ribose 1-phosphate (R02296, EC 2.4.2.2). Catalysed by purine/pyrimidine-nucleoside phosphorylase: ppnP.
  dCTP => dCMP. dCTP + H2O <=> dCMP + Diphosphate (R01668, EC 3.6.1.65). Catalysed by (d)CTP diphosphatase: E1B03_11705.
  dUMP => dUDP. ATP + dUMP <=> ADP + dUDP (R02098, EC 2.7.4.9). Catalysed by dTMP kinase: E1B03_10620.
  dUMP => Deoxyuridine. dUMP + H2O <=> Deoxyuridine + Orthophosphate (R02102, EC 3.1.3.5, 3.1.3.89). Catalysed by 5'-nucleotidase: nagD; 5'/3'-nucleotidase: surE; 5'-deoxynucleotidase: E1B03_18390; 5'-nucleotidase / UDP-sugar diphosphatase: E1B03_07180.
  Deoxyuridine => dUMP. ATP + Deoxyuridine <=> ADP + dUMP (R02099, EC 2.7.1.21). Catalysed by thymidine kinase: E1B03_14795.
  dCMP => Deoxycytidine. dCMP + H2O <=> Deoxycytidine + Orthophosphate (R01664, EC 3.1.3.5, 3.1.3.89). Catalysed by 5'-nucleotidase: nagD; 5'/3'-nucleotidase: surE; 5'-deoxynucleotidase: E1B03_18390; 5'-nucleotidase / UDP-sugar diphosphatase: E1B03_07180.
  dCMP <=> dCDP. ATP + dCMP <=> ADP + dCDP (R01665, EC 2.7.4.25). Catalysed by CMP/dCMP kinase: E1B03_09690.
  Deoxycytidine => Deoxyuridine. Deoxycytidine + H2O <=> Deoxyuridine + Ammonia (R02485, EC 3.5.4.5). Catalysed by cytidine deaminase: cdd.
  dCTP => dUTP. dCTP + H2O <=> dUTP + Ammonia (R02325, EC 3.5.4.13). Catalysed by dCTP deaminase: E1B03_17130.
  dTMP => Thymidine. dTMP + H2O <=> Thymidine + Orthophosphate (R01569, EC 3.1.3.5, 3.1.3.89). Catalysed by 5'-nucleotidase: nagD; 5'/3'-nucleotidase: surE; 5'-deoxynucleotidase: E1B03_18390; 5'-nucleotidase / UDP-sugar diphosphatase: E1B03_07180.
  Thymidine => dTMP. ATP + Thymidine <=> ADP + dTMP (R01567, EC 2.7.1.21). Catalysed by thymidine kinase: E1B03_14795.
  dTMP => Thymine. dTMP + H2O <=> Thymine + 2-Deoxy-D-ribose 1-phosphate (R12956, EC 3.2.2.10). Catalysed by pyrimidine/purine-5'-nucleotide nucleosidase: ppnN.
  Thymidine <=> Thymine. Thymidine + Orthophosphate <=> Thymine + 2-Deoxy-D-ribose 1-phosphate (R01570, EC 2.4.2.2, 2.4.2.4). Catalysed by thymidine phosphorylase: deoA (E1B03_04430); purine/pyrimidine-nucleoside phosphorylase: ppnP.
  dTTP => dTMP. dTTP + H2O <=> dTMP + Diphosphate (R11323, EC 3.6.1.9, 3.6.1.-). Catalysed by nucleoside triphosphate diphosphatase: mazG (E1B03_21200); nucleoside triphosphate pyrophosphatase: E1B03_23775.
  Inosine <=> IMP. ATP + Inosine <=> ADP + IMP (R01131, EC 2.7.1.73). Catalysed by inosine kinase: E1B03_07165.
  Adenosine <=> Adenine. Adenosine + Orthophosphate <=> Adenine + alpha-D-Ribose 1-phosphate (R01561, EC 2.4.2.1). Catalysed by purine-nucleoside phosphorylase: xapA; purine-nucleoside phosphorylase: deoD; purine-nucleoside/S-methyl-5'-thioadenosine phosphorylase / adenosine deaminase: pgeF; purine/pyrimidine-nucleoside phosphorylase: ppnP.
  Xanthine => Xanthosine 5'-phosphate. Xanthosine 5'-phosphate + Diphosphate <=> Xanthine + 5-Phospho-alpha-D-ribose 1-diphosphate (R02142, EC 2.4.2.22, 2.4.2.8). Catalysed by hypoxanthine phosphoribosyltransferase: E1B03_05170; xanthine phosphoribosyltransferase: E1B03_05945.
  Xanthosine 5'-phosphate => Xanthosine. Xanthosine 5'-phosphate + H2O <=> Xanthosine + Orthophosphate (R02719, EC 3.1.3.5). Catalysed by 5'-nucleotidase: nagD; 5'/3'-nucleotidase: surE; 5'-nucleotidase / UDP-sugar diphosphatase: E1B03_07180.
  Xanthosine <=> Xanthine. Xanthosine + Orthophosphate <=> Xanthine + alpha-D-Ribose 1-phosphate (R02297, EC 2.4.2.1). Catalysed by purine-nucleoside phosphorylase: xapA; purine-nucleoside phosphorylase: deoD; purine/pyrimidine-nucleoside phosphorylase: ppnP.
  ATP => AMP. ATP + H2O <=> AMP + Diphosphate (R00087, EC 3.6.1.9). Catalysed by nucleoside triphosphate diphosphatase: mazG.
  ATP => dATP. ATP + Formate <=> dATP + CO2 + H2O (R11634, EC 1.1.98.6). Catalysed by ribonucleoside-triphosphate reductase (formate): nrdD (E1B03_03815).
  GTP => GMP. GTP + H2O <=> GMP + Diphosphate (R00426, EC 3.6.1.9). Catalysed by nucleoside triphosphate diphosphatase: mazG.
  GTP => dGTP. GTP + Formate <=> dGTP + CO2 + H2O (R11633, EC 1.1.98.6). Catalysed by ribonucleoside-triphosphate reductase (formate): nrdD.
  UTP => UMP. UTP + H2O <=> UMP + Diphosphate (R00662, EC 3.6.1.9, 3.6.1.-). Catalysed by nucleoside triphosphate diphosphatase: mazG; nucleoside triphosphate pyrophosphatase: E1B03_23775.
  UTP => dUTP. UTP + Formate <=> dUTP + CO2 + H2O (R11635, EC 1.1.98.6). Catalysed by ribonucleoside-triphosphate reductase (formate): nrdD.
  CTP => CMP. CTP + H2O <=> CMP + Diphosphate (R00515, EC 3.6.1.65, 3.6.1.9, 3.6.1.-). Catalysed by nucleoside triphosphate diphosphatase: mazG; nucleoside triphosphate pyrophosphatase: E1B03_23775; (d)CTP diphosphatase: E1B03_11705.
  CTP => dCTP. CTP + Formate <=> dCTP + CO2 + H2O (R11636, EC 1.1.98.6). Catalysed by ribonucleoside-triphosphate reductase (formate): nrdD.
  Guanosine <=> GMP. ATP + Guanosine <=> ADP + GMP (R01228, EC 2.7.1.73). Catalysed by inosine kinase: E1B03_07165.
  XTP => Xanthosine 5'-phosphate. XTP + H2O <=> Xanthosine 5'-phosphate + Diphosphate (R02720, EC 3.6.1.66). Catalysed by XTP/dITP diphosphohydrolase: E1B03_22025.
  dIDP <=> dITP. ATP + dIDP <=> ADP + dITP (R03530, EC 2.7.4.6). Catalysed by nucleoside-diphosphate kinase: E1B03_19555.
  dITP => 2'-Deoxyinosine 5'-phosphate. dITP + H2O <=> 2'-Deoxyinosine 5'-phosphate + Diphosphate (R03531, EC 3.6.1.66). Catalysed by XTP/dITP diphosphohydrolase: E1B03_22025.
  2'-Deoxyinosine 5'-phosphate => Deoxyinosine. 2'-Deoxyinosine 5'-phosphate + H2O <=> Deoxyinosine + Orthophosphate (R12958, EC 3.1.3.5, 3.1.3.89). Catalysed by 5'-nucleotidase: nagD; 5'/3'-nucleotidase: surE; 5'-deoxynucleotidase: E1B03_18390; 5'-nucleotidase / UDP-sugar diphosphatase: E1B03_07180.
  Deoxyinosine <=> Hypoxanthine. Deoxyinosine + Orthophosphate <=> Hypoxanthine + 2-Deoxy-D-ribose 1-phosphate (R02748, EC 2.4.2.1). Catalysed by purine-nucleoside phosphorylase: xapA; purine-nucleoside phosphorylase: deoD.
  XTP => XDP. XTP + H2O <=> XDP + Orthophosphate (R12589, EC 3.6.1.73). Catalysed by inosine/xanthosine triphosphatase: yjjX (E1B03_04490).
  ITP => IDP. ITP + H2O <=> IDP + Orthophosphate (R00719, EC 3.6.1.73). Catalysed by inosine/xanthosine triphosphatase: yjjX.
  IDP <=> ITP. ATP + IDP <=> ADP + ITP (R00722, EC 2.7.4.6). Catalysed by nucleoside-diphosphate kinase: E1B03_19555.
  dAMP <=> dADP. ATP + dAMP <=> ADP + dADP (R01547, EC 2.7.4.3). Catalysed by adenylate kinase: E1B03_07150.
  dAMP => Deoxyadenosine. dAMP + H2O <=> Deoxyadenosine + Orthophosphate (R02088, EC 3.1.3.5, 3.1.3.89). Catalysed by 5'-nucleotidase: nagD; 5'/3'-nucleotidase: surE; 5'-deoxynucleotidase: E1B03_18390; 5'-nucleotidase / UDP-sugar diphosphatase: E1B03_07180.
  Deoxyadenosine => Deoxyinosine. Deoxyadenosine + H2O <=> Deoxyinosine + Ammonia (R02556, EC 3.5.4.4). Catalysed by adenosine deaminase: E1B03_12710.
  Deoxyadenosine <=> Adenine. Deoxyadenosine + Orthophosphate <=> Adenine + 2-Deoxy-D-ribose 1-phosphate (R02557, EC 2.4.2.1). Catalysed by purine-nucleoside phosphorylase: xapA; purine-nucleoside phosphorylase: deoD.

## Modules complete in this genome
  Adenine ribonucleotide biosynthesis, IMP => ADP,ATP (M00049)
  Guanine ribonucleotide biosynthesis, IMP => GDP,GTP (M00050)
  Pyrimidine ribonucleotide biosynthesis, UMP => UDP/UTP,CDP/CTP (M00052)
  Deoxyribonucleotide biosynthesis, ADP/GDP/CDP/UDP => dATP/dGTP/dCTP/dUTP (M00053)
  Pyrimidine deoxyribonucleotide biosynthesis, UDP => dTTP (M00938)
